One subsystem of blankName (JBiaggi/GECKO), a genome-scale metabolic model of Yarrowia lipolytica CLIB122: 14 reactions.

1. phosphatidate transport, ER membrane-vacuolar membrane
   phosphatidate [endoplasmic reticulum membrane] → phosphatidate [vacuolar membrane]

2. phosphatidate transport, ER membrane-vacuolar membrane (reversible)
   phosphatidate [vacuolar membrane] → phosphatidate [endoplasmic reticulum membrane]

3. 1-phosphatidyl-1D-myo-inositol transport, ER membrane-vacuolar membrane
   1-phosphatidyl-1D-myo-inositol [endoplasmic reticulum membrane] → 1-phosphatidyl-1D-myo-inositol [vacuolar membrane]

4. 1-phosphatidyl-1D-myo-inositol transport, ER membrane-vacuolar membrane (reversible)
   1-phosphatidyl-1D-myo-inositol [vacuolar membrane] → 1-phosphatidyl-1D-myo-inositol [endoplasmic reticulum membrane]

5. phosphatidyl-L-serine transport, ER membrane-vacuolar membrane
   phosphatidyl-L-serine [endoplasmic reticulum membrane] → phosphatidyl-L-serine [vacuolar membrane]

6. phosphatidyl-L-serine transport, ER membrane-vacuolar membrane (reversible)
   phosphatidyl-L-serine [vacuolar membrane] → phosphatidyl-L-serine [endoplasmic reticulum membrane]

7. phosphatidylethanolamine transport, vacuolar membrane-ER membrane
   phosphatidylethanolamine [vacuolar membrane] → phosphatidylethanolamine [endoplasmic reticulum membrane]

8. phosphatidylethanolamine transport, vacuolar membrane-ER membrane (reversible)
   phosphatidylethanolamine [endoplasmic reticulum membrane] → phosphatidylethanolamine [vacuolar membrane]

9. 1-phosphatidyl-1D-myo-inositol 3-phosphate transport, vacuolar membrane-ER membrane
   1-phosphatidyl-1D-myo-inositol 3-phosphate [vacuolar membrane] → 1-phosphatidyl-1D-myo-inositol 3-phosphate [endoplasmic reticulum membrane]

10. 1-phosphatidyl-1D-myo-inositol 3-phosphate transport, vacuolar membrane-ER membrane (reversible)
   1-phosphatidyl-1D-myo-inositol 3-phosphate [endoplasmic reticulum membrane] → 1-phosphatidyl-1D-myo-inositol 3-phosphate [vacuolar membrane]

11. 1-phosphatidyl-1D-myo-inositol 3-phosphate transport, vacuolar membrane-Golgi membrane
   1-phosphatidyl-1D-myo-inositol 3-phosphate [vacuolar membrane] → 1-phosphatidyl-1D-myo-inositol 3-phosphate [Golgi membrane]

12. 1-phosphatidyl-1D-myo-inositol 3-phosphate transport, vacuolar membrane-Golgi membrane (reversible)
   1-phosphatidyl-1D-myo-inositol 3-phosphate [Golgi membrane] → 1-phosphatidyl-1D-myo-inositol 3-phosphate [vacuolar membrane]

13. 1-phosphatidyl-1D-myo-inositol 3,5-bisphosphate transport, vacuolar membrane-cell envelope
   1-phosphatidyl-1D-myo-inositol 3,5-bisphosphate [vacuolar membrane] → 1-phosphatidyl-1D-myo-inositol 3,5-bisphosphate [cell envelope]

14. 1-phosphatidyl-1D-myo-inositol 3,5-bisphosphate transport, vacuolar membrane-cell envelope (reversible)
   1-phosphatidyl-1D-myo-inositol 3,5-bisphosphate [cell envelope] → 1-phosphatidyl-1D-myo-inositol 3,5-bisphosphate [vacuolar membrane]

Subsystem: Transport, ER membrane to vacuolar membrane